One subsystem of AGORA2 Bacillus amyloliquefaciens DSM7, a genome-scale metabolic model of Bacillus amyloliquefaciens DSM7, version 2.01: 10 reactions and 11 genes.

1. 3-aminobutyryl-CoA ammonia-lyase, EC 4.3.1.14
   L-3-Aminobutyryl-CoA + proton -> crotonoyl-CoA(4-) + Ammonium  (cytosol)
   Genes: g.2986.peg.1307
   MetaNetX MNXR93777

2. 4-hydroxy-tetrahydrodipicolinate synthase
   L-Aspartate 4-semialdehyde + Pyruvate <-> 4-hydroxy-tetrahydrodipicolinate + Water + proton  (cytosol)
   Genes: 692420.6.1876.peg

3. 4-hydroxy-tetrahydrodipicolinate reductase
   4-hydroxy-tetrahydrodipicolinate + proton + Nicotinamide adenine dinucleotide - reduced <-> Water + Nicotinamide adenine dinucleotide + 2,3,4,5-Tetrahydrodipicolinate  (cytosol)
   Genes: 692420.6.2314.peg

4. L,L-diaminopimelate aminotransferase (irreversible)
   L-glutamate + Water + proton + 2,3,4,5-Tetrahydrodipicolinate -> LL-2,6-Diaminoheptanedioate + 2-Oxoglutarate  (cytosol)
   Genes: 692420.6.1610.peg

5. Acetyl-L,L-diaminopimelate aminotransferase, EC 2.6.1.-
   2-Oxoglutarate + N6-Acetyl-LL-2,6-diaminoheptanedioate <-> N Acetyl L 2 amino 6 oxopimelate + L-glutamate  (cytosol)
   Genes: 692420.6.1611.peg
   MetaNetX MNXR36038

6. Lysine biosynthesis AAA pathway 2/AcetylCoA to Lysine
   N2-Acetyl-L-aminoadipyl-delta-phosphate + Nicotinamide adenine dinucleotide phosphate - reduced -> N2-Acetyl-L-aminoadipate semialdehyde + Nicotinamide adenine dinucleotide phosphate + hydrogenphosphate  (cytosol)
   Genes: g.2986.peg.163
   MetaNetX MNXR22677

7. N-acetyl-L,L-diaminopimelate deacetylase irreversible
   Water + N6-Acetyl-LL-2,6-diaminoheptanedioate -> LL-2,6-Diaminoheptanedioate + Acetate  (cytosol)
   Genes: 692420.6.3250_17.peg

8. diaminopimelate decarboxylase, EC 4.1.1.20
   meso-2,6-Diaminoheptanedioate + proton -> Carbon dioxide + L-lysine  (cytosol)
   Genes: 692420.6.2659_21.peg
   MetaNetX MNXR1430

9. Lysine 2,3-aminomutase (EC 5.4.3.2)
   L-lysine <-> (3S)-3,6-Diaminohexanoate  (cytosol)
   Genes: g.2986.peg.1451
   MetaNetX MNXR3345

10. lysine decarboxylase, EC 4.1.1.18
   proton + L-lysine -> 1,5-Diaminopentane + Carbon dioxide  (cytosol)
   Genes: g.2986.peg.356 or g.2986.peg.2039
   MetaNetX MNXR3346

Genes: 692420.6.1610.peg, g.2986.peg.1307, 692420.6.2314.peg, 692420.6.1876.peg, g.2986.peg.163, 692420.6.1611.peg, 692420.6.3250_17.peg, 692420.6.2659_21.peg, g.2986.peg.1451, g.2986.peg.356, g.2986.peg.2039

Subsystem: Lysine metabolism